Path2Models BMID000000141220: Peptidoglycan biosynthesis
Organism: Escherichia coli O81 (strain ED1a)
14 reactions and 25 genes.
The model assigns no subsystems; reactions are grouped by the KEGG pathway of their KEGG reaction, so a group may be only a fragment of its pathway. Arrows are two-way because the pipeline did not curate directions.

1. UDP-N-acetylmuramoyl-L-alanyl-D-glutamyl-meso-2,6-diaminoheptanedioate:D-alanyl-D-alanine ligase(ADP-forming) (MNXR5251_i), EC 6.3.2.10, 6.3.2.15
   H(+) + UDP-N-acetylmuramoyl-L-alanyl-D-glutamyl-6-carboxy-L-lysyl-D-alanyl-D-alanine + ADP + phosphate <=> UDP-N-acetylmuramoyl-L-alanyl-D-gamma-glutamyl-meso-2,6-diaminoheptanedioate(4-) + ATP + D-alanyl-D-alanine  (intracellular)
   Genes: ECED1_0087 or MetaCyc_GJCU_91_MONOMER
   KEGG R04617

2. D-alanine:D-alanine ligase (ADP-forming) (MNXR614_i), EC 6.3.2.4
   H(+) + D-alanyl-D-alanine + ADP + phosphate <=> 2 D-alanine zwitterion + ATP  (intracellular)
   Genes: ECED1_0093 or ECED1_0404 or MetaCyc_GJCU_97_MONOMER or MetaCyc_GJCU_405_MONOMER
   KEGG R01150

3. UDP-N-acetylmuramoyl-L-alanyl-D-glutamyl-L-lysine:alanyl-D-alanine ligase (ADP-forming) (MNXR56012_i), EC 6.3.2.10
   H(+) + ADP + UDP-N-acetyl-alpha-D-muramoyl-L-alanyl-gamma-D-glutamyl-L-lysyl-D-alanyl-D-alanine + phosphate <=> ATP + D-alanyl-D-alanine + UDP-N-acetylmuramoyl-L-alanyl-D-gamma-glutamyl-L-lysine(3-)  (intracellular)
   Genes: ECED1_0087
   KEGG R04573

4. UDP-N-acetylmuramoyl-L-alanyl-D-glutamate:(L)-meso-2,6-diaminoheptanedioate gamma-ligase (ADP-forming) (MNXR5186_i), EC 6.3.2.13
   H(+) + UDP-N-acetylmuramoyl-L-alanyl-D-gamma-glutamyl-meso-2,6-diaminoheptanedioate(4-) + ADP + phosphate <=> ATP + meso-2,6-diaminopimelic acid dizwitterion + UDP-N-acetylmuramoyl-L-alanyl-D-glutamate(4-)  (intracellular)
   Genes: ECED1_0086 or MetaCyc_GJCU_90_MONOMER
   KEGG R02788

5. UDP-N-acetylmuramoyl-L-alanine:D-glutamate ligase(ADP-forming) (MNXR5205_i), EC 6.3.2.9
   H(+) + ADP + phosphate + UDP-N-acetylmuramoyl-L-alanyl-D-glutamate(4-) <=> UDP-N-acetylmuramoyl-L-alaninate(3-) + ATP + D-glutamate  (intracellular)
   Genes: ECED1_0089 or MetaCyc_GJCU_93_MONOMER
   KEGG R02783

6. UDP-N-acetylmuramate:L-alanine ligase (ADP-forming) (MNXR55986_i), EC 6.3.2.8
   H(+) + UDP-N-acetylmuramoyl-L-alaninate(3-) + ADP + phosphate <=> ATP + L-alanine zwitterion + UDP-N-acetyl-alpha-D-muramate  (intracellular)
   Genes: ECED1_0092 or MetaCyc_GJCU_96_MONOMER
   KEGG R03193

7. UDP-N-acetylmuramate:NADP+ oxidoreductase (MNXR56251_i), EC 1.1.1.158
   H(+) + NADH(2-) + UDP-N-acetyl-3-O-(1-carboxylatovinyl)-alpha-D-glucosamine <=> UDP-N-acetyl-alpha-D-muramate + NAD(+)  (intracellular)
   Genes: ECED1_4683
   KEGG R03191

8. UDP-N-acetylmuramate:NADP+ oxidoreductase (MNXR55988_i), EC 1.1.1.158
   H(+) + UDP-N-acetyl-3-O-(1-carboxylatovinyl)-alpha-D-glucosamine + NADPH <=> NADP(+) + UDP-N-acetyl-alpha-D-muramate  (intracellular)
   Genes: ECED1_4683 or MetaCyc_GJCU_4726_MONOMER
   KEGG R03192

9. undecaprenyl-diphosphate phosphohydrolase (MNXR56541_i), EC 3.6.1.27
   H2O + Undecaprenyl diphosphate <=> H(+) + ditrans,octacis-undecaprenyl phosphate + phosphate  (intracellular)
   Genes: ECED1_3726 or MetaCyc_GJCU_822_MONOMER or MetaCyc_GJCU_1865_MONOMER or MetaCyc_GJCU_2655_MONOMER or MetaCyc_GJCU_3770_MONOMER
   KEGG R05627

10. UDPMurAc(oyl-L-Ala-D-gamma-Glu-L-Lys-D-Ala-D-Ala):undecaprenyl-phosphate phospho-N-acetylmuramoyl-pentapeptide-transferase (MNXR59903_i), EC 2.7.8.13
   undecaprenyldiphosphonato-N-acetylmuramoyl-L-alanyl-D-gamma-glutamyl-L-lysyl-D-alanyl-D-alanine + UMP(2-) <=> UDP-N-acetyl-alpha-D-muramoyl-L-alanyl-gamma-D-glutamyl-L-lysyl-D-alanyl-D-alanine + ditrans,octacis-undecaprenyl phosphate  (intracellular)
   Genes: ECED1_0088
   KEGG R05629

11. UDP-N-acetylmuramoyl-L-alanyl-gamma-D-glutamyl-meso-2,6-diaminopimeloyl-D-alanyl-D-alanine:undecaprenyl-phosphate phospho-N-acetylmuramoyl-pentapeptide-transferase (MNXR36199_i), EC 2.7.8.13
   UDP-N-acetylmuramoyl-L-alanyl-D-glutamyl-6-carboxy-L-lysyl-D-alanyl-D-alanine + ditrans,octacis-undecaprenyl phosphate <=> N-acetylmuramoyl-L-alanyl-D-glutamyl-meso-2,6-diaminopimelyl-D-alanyl-D-alanine-diphosphoundecaprenol + UMP(2-)  (intracellular)
   Genes: ECED1_0088 or MetaCyc_GJCU_92_MONOMER
   KEGG R05630

12. UDP-N-acetyl-D-glucosamine:undecaprenyl-diphospho-N-acetylmuramoyl-L-alanyl-gamma-D-glutamyl-meso-2,6-diaminopimeloyl-D-alanyl-D-alanine 4-beta-N-acetylglucosaminlytransferase (MNXR55985_i), EC 2.4.1.227
   H(+) + N-acetylmuramoyl-L-alanyl-D-glutamyl-meso-2,6-diaminopimelyl-D-alanyl-D-alanine-diphosphoundecaprenyl-N-acetylglucosamine + UDP <=> N-acetylmuramoyl-L-alanyl-D-glutamyl-meso-2,6-diaminopimelyl-D-alanyl-D-alanine-diphosphoundecaprenol + UDP-N-acetyl-alpha-D-glucosamine(2-)  (intracellular)
   Genes: ECED1_0091 or MetaCyc_GJCU_95_MONOMER
   KEGG R05032, R06174

13. Phosphoenolpyruvate:UDP-N-acetyl-D-glucosamine 1-carboxyvinyl-transferase (MNXR55980_i), EC 2.5.1.7
   UDP-N-acetyl-alpha-D-glucosamine(2-) + phosphoenolpyruvate <=> UDP-N-acetyl-3-O-(1-carboxylatovinyl)-alpha-D-glucosamine + phosphate  (intracellular)
   Genes: ECED1_3847 or MetaCyc_GJCU_3896_MONOMER
   KEGG R00660

14. UDP-N-acetyl-D-glucosamine:N-acetyl-alpha-D-muramyl(oyl-L-Ala-gamma-D-Glu-L-Lys-D-Ala-D-Ala)-diphosphoundecaprenol 4-beta-N-acetylglucosaminlytransferase (MNXR55984_i), EC 2.4.1.227
   H(+) + undecaprenyldiphosphonato-N-acetyl-(N-acetylglucosaminyl)muramoyl-L-alanyl-gamma-D-glutamyl-L-lysyl-D-alanyl-D-alanine + UDP <=> undecaprenyldiphosphonato-N-acetylmuramoyl-L-alanyl-D-gamma-glutamyl-L-lysyl-D-alanyl-D-alanine + UDP-N-acetyl-alpha-D-glucosamine(2-)  (intracellular)
   Genes: ECED1_0091 or MetaCyc_GJCU_95_MONOMER
   KEGG R05662, R06173